Valine, leucine and isoleucine degradation - Paenibacillus sp. FSL R5-0345
KEGG pathway paef00280
Organism: Paenibacillus sp. FSL R5-0345 (Prokaryotes > Bacteria > Bacilli > Paenibacillus)
Genes are placed on KEGG's reference pathway by orthology. The organism may not use every step.
Class: Metabolism > Amino acid metabolism

## Reactions
- L-Leucine <=> 4-Methyl-2-oxopentanoate. L-Leucine + 2-Oxoglutarate <=> 4-Methyl-2-oxopentanoate + L-Glutamate (R01090, EC 2.6.1.42). Catalysed by branched-chain amino acid aminotransferase: R50345_24155.
- 4-Methyl-2-oxopentanoate + Thiamin diphosphate => 3-Methyl-1-hydroxybutyl-ThPP. 4-Methyl-2-oxopentanoate + Thiamin diphosphate <=> 3-Methyl-1-hydroxybutyl-ThPP + CO2 (R07601, EC 1.2.4.4). Catalysed by 2-oxoisovalerate dehydrogenase E1 component subunit alpha: R50345_21380; 2-oxoisovalerate dehydrogenase E1 component subunit beta: R50345_21375.
- 3-Methyl-1-hydroxybutyl-ThPP + Enzyme N6-(lipoyl)lysine <=> [Dihydrolipoyllysine-residue (2-methylpropanoyl)transferase] S-(3-methylbutanoyl)dihydrolipoyllysine + Thiamin diphosphate (R07602, EC 1.2.4.4). Catalysed by 2-oxoisovalerate dehydrogenase E1 component subunit alpha: R50345_21380; 2-oxoisovalerate dehydrogenase E1 component subunit beta: R50345_21375.
- [Dihydrolipoyllysine-residue (2-methylpropanoyl)transferase] S-(3-methylbutanoyl)dihydrolipoyllysine => 3-Methylbutanoyl-CoA + Enzyme N6-(dihydrolipoyl)lysine. 3-Methylbutanoyl-CoA + Enzyme N6-(dihydrolipoyl)lysine <=> CoA + [Dihydrolipoyllysine-residue (2-methylpropanoyl)transferase] S-(3-methylbutanoyl)dihydrolipoyllysine (R04097, EC 2.3.1.168). Catalysed by 2-oxoisovalerate dehydrogenase E2 component (dihydrolipoyl transacylase): R50345_21370.
- Enzyme N6-(dihydrolipoyl)lysine => Enzyme N6-(lipoyl)lysine. Enzyme N6-(dihydrolipoyl)lysine + NAD+ <=> Enzyme N6-(lipoyl)lysine + NADH + H+ (R07618, EC 1.8.1.4). Catalysed by dihydrolipoyl dehydrogenase: R50345_16920, R50345_21385, R50345_03610.
- L-Leucine <=> 4-Methyl-2-oxopentanoate. L-Leucine + H2O + NAD+ <=> 4-Methyl-2-oxopentanoate + Ammonia + NADH + H+ (R01088, EC 1.4.1.9). Catalysed by leucine dehydrogenase: R50345_04460.
- 3-Methyl-2-oxobutanoic acid + Thiamin diphosphate => 2-Methyl-1-hydroxypropyl-ThPP. 3-Methyl-2-oxobutanoic acid + Thiamin diphosphate <=> 2-Methyl-1-hydroxypropyl-ThPP + CO2 (R07599, EC 1.2.4.4). Catalysed by 2-oxoisovalerate dehydrogenase E1 component subunit alpha: R50345_21380; 2-oxoisovalerate dehydrogenase E1 component subunit beta: R50345_21375.
- 2-Methyl-1-hydroxypropyl-ThPP + Enzyme N6-(lipoyl)lysine <=> [Dihydrolipoyllysine-residue (2-methylpropanoyl)transferase] S-(2-methylpropanoyl)dihydrolipoyllysine + Thiamin diphosphate (R07600, EC 1.2.4.4). Catalysed by 2-oxoisovalerate dehydrogenase E1 component subunit alpha: R50345_21380; 2-oxoisovalerate dehydrogenase E1 component subunit beta: R50345_21375.
- (S)-3-Methyl-2-oxopentanoic acid + Thiamin diphosphate => 2-Methyl-1-hydroxybutyl-ThPP. (S)-3-Methyl-2-oxopentanoic acid + Thiamin diphosphate <=> 2-Methyl-1-hydroxybutyl-ThPP + CO2 (R07603, EC 1.2.4.4). Catalysed by 2-oxoisovalerate dehydrogenase E1 component subunit alpha: R50345_21380; 2-oxoisovalerate dehydrogenase E1 component subunit beta: R50345_21375.
- Enzyme N6-(lipoyl)lysine + 2-Methyl-1-hydroxybutyl-ThPP => [Dihydrolipoyllysine-residue (2-methylpropanoyl)transferase] S-(2-methylbutanoyl)dihydrolipoyllysine + Thiamin diphosphate. 2-Methyl-1-hydroxybutyl-ThPP + Enzyme N6-(lipoyl)lysine <=> [Dihydrolipoyllysine-residue (2-methylpropanoyl)transferase] S-(2-methylbutanoyl)dihydrolipoyllysine + Thiamin diphosphate (R07604, EC 1.2.4.4). Catalysed by 2-oxoisovalerate dehydrogenase E1 component subunit alpha: R50345_21380; 2-oxoisovalerate dehydrogenase E1 component subunit beta: R50345_21375.
- [Dihydrolipoyllysine-residue (2-methylpropanoyl)transferase] S-(2-methylbutanoyl)dihydrolipoyllysine => (S)-2-Methylbutanoyl-CoA + Enzyme N6-(dihydrolipoyl)lysine. (S)-2-Methylbutanoyl-CoA + Enzyme N6-(dihydrolipoyl)lysine <=> CoA + [Dihydrolipoyllysine-residue (2-methylpropanoyl)transferase] S-(2-methylbutanoyl)dihydrolipoyllysine (R03174, EC 2.3.1.168). Catalysed by 2-oxoisovalerate dehydrogenase E2 component (dihydrolipoyl transacylase): R50345_21370.
- Acetyl-CoA <=> Acetoacetyl-CoA. 2 Acetyl-CoA <=> CoA + Acetoacetyl-CoA (R00238, EC 2.3.1.9). Catalysed by acetyl-CoA C-acetyltransferase: R50345_06455.
- [Dihydrolipoyllysine-residue (2-methylpropanoyl)transferase] S-(2-methylpropanoyl)dihydrolipoyllysine => 2-Methylpropanoyl-CoA + Enzyme N6-(dihydrolipoyl)lysine. 2-Methylpropanoyl-CoA + Enzyme N6-(dihydrolipoyl)lysine <=> CoA + [Dihydrolipoyllysine-residue (2-methylpropanoyl)transferase] S-(2-methylpropanoyl)dihydrolipoyllysine (R02662, EC 2.3.1.168). Catalysed by 2-oxoisovalerate dehydrogenase E2 component (dihydrolipoyl transacylase): R50345_21370.
- (S)-Methylmalonate semialdehyde => Methylmalonate. (S)-Methylmalonate semialdehyde + NAD+ + H2O <=> Methylmalonate + NADH + H+ (R03869, EC 1.2.1.3). Catalysed by aldehyde dehydrogenase (NAD+): R50345_29465.
- L-Valine <=> 3-Methyl-2-oxobutanoic acid. L-Valine + 2-Oxoglutarate <=> 3-Methyl-2-oxobutanoic acid + L-Glutamate (R01214, EC 2.6.1.42). Catalysed by branched-chain amino acid aminotransferase: R50345_24155.
- L-Valine <=> 3-Methyl-2-oxobutanoic acid. L-Valine + H2O + NAD+ <=> 3-Methyl-2-oxobutanoic acid + Ammonia + NADH + H+ (R01434, EC 1.4.1.9). Catalysed by leucine dehydrogenase: R50345_04460.
- (R)-3-Amino-2-methylpropanoate <=> 2-Methyl-3-oxopropanoate. (R)-3-Amino-2-methylpropanoate + Pyruvate <=> 2-Methyl-3-oxopropanoate + L-Alanine (R02050, EC 2.6.1.40). Catalysed by alanine-glyoxylate transaminase / (R)-3-amino-2-methylpropionate-pyruvate transaminase: R50345_02405.
- 2-Methyl-3-oxopropanoate => Propanoyl-CoA. 2-Methyl-3-oxopropanoate + CoA + NAD+ <=> Propanoyl-CoA + CO2 + NADH + H+ (R00922, EC 1.2.1.27). Catalysed by malonate-semialdehyde dehydrogenase (acetylating) / methylmalonate-semialdehyde dehydrogenase: R50345_29325.
- L-Isoleucine <=> (S)-3-Methyl-2-oxopentanoic acid. L-Isoleucine + 2-Oxoglutarate <=> (S)-3-Methyl-2-oxopentanoic acid + L-Glutamate (R02199, EC 2.6.1.42). Catalysed by branched-chain amino acid aminotransferase: R50345_24155.
